143387.63 (emmamglass/Bacterial_Pathogens_GENRE_Database): Fatty acid biosynthesis
Organism: Fusobacterium necrophorum subsp. funduliforme
35 reactions and 14 genes.
The model file names no subsystems; reactions are grouped by the subsystem or pathway that their identifiers have in BiGG, VMH, KEGG or MetaCyc, so a group may be only a fragment of its pathway.
Identifiers like fnf:BSQ88_07380 are KEGG genes, often of other species, which seem to stand in for this genome's matching genes.

- Acetyl-CoA + ATP + H2CO3 → Malonyl-CoA + ADP + Phosphate + H+ in the cytosol. ACCOACr (EC 6.4.1.2), encoded by fnf:BSQ88_07380 or cfn:CFAL_09165 or fnf:BSQ88_09370 or fnf:BSQ88_08330 or fnf:BSQ88_07385 or fnf:BSQ88_09365.
- ACP + H+ + Malonyl-CoA ⇌ Malonyl-acyl-carrierprotein- + CoA in the cytosol. FabD (EC 2.3.1.39, 2.3.1.85, 2.3.1.86), encoded by fnf:BSQ88_01530.
- Butyryl-ACP + Malonyl-acyl-carrierprotein- ⇌ 3-Oxohexanoyl-[acp] + CO2 + ACP in the cytosol. 3-oxo-hexanoyl-[acyl-carrier protein] synthase (EC 2.3.1.179, 2.3.1.180, 2.3.1.41), encoded by fnf:BSQ88_01540.
- NADP + D-3-Hydroxyhexanoyl-[acp] ⇌ NADPH + 3-Oxohexanoyl-[acp] in the cytosol. 3-Hydroxyhexanoyl-[Acyl-Carrier Protein] Reductase (EC 1.1.1.100, 2.3.1.85, 2.3.1.86), encoded by fnf:BSQ88_04230.
- Myristoyl-ACP + Malonyl-acyl-carrierprotein- ⇌ 3-oxohexadecanoyl-acp + CO2 + ACP in the cytosol. 3-oxoacyl-[acyl-carrier-protein] synthase (EC 2.3.1.179, 2.3.1.180, 2.3.1.41), encoded by fnf:BSQ88_01540.
- NADP + 2 H+ + R-3-hydroxypalmitoyl-acyl-carrierprotein- ⇌ NADPH + 3-oxohexadecanoyl-acp in the cytosol. (3R)-3-Hydroxypalmitoyl-[acyl-carrier-protein]:NADP+ oxidoreductase (EC 1.1.1.100, 2.3.1.85, 2.3.1.86), encoded by fnf:BSQ88_04230.
- Octanoyl-ACP + Malonyl-acyl-carrierprotein- ⇌ 3-oxodecanoyl-acp + CO2 + ACP in the cytosol. 3-oxo-decanoyl-[acyl-carrier protein] synthase (EC 2.3.1.179, 2.3.1.180, 2.3.1.41), encoded by fnf:BSQ88_01540.
- NADP + (R)-3-Hydroxydecanoyl-[acyl-carrier protein] ⇌ NADPH + H+ + 3-oxodecanoyl-acp in the cytosol. (3R)-3-Hydroxydecanoyl-[acyl-carrier-protein]:NADP+ oxidoreductase (EC 1.1.1.100, 2.3.1.85, 2.3.1.86), encoded by fnf:BSQ88_04230.
- Dodecanoyl-ACP + Malonyl-acyl-carrierprotein- ⇌ 3-oxotetradecanoyl-acp + CO2 + ACP in the cytosol. Beta-Ketoacyl-Acp Synthetase (EC 2.3.1.179, 2.3.1.180, 2.3.1.41), encoded by fnf:BSQ88_01540.
- NADP + HMA ⇌ NADPH + 3-oxotetradecanoyl-acp in the cytosol. 3-Oxo-Meristoyl-[Acyl-Carrier Protein] Reductase (EC 1.1.1.100, 2.3.1.85, 2.3.1.86), encoded by fnf:BSQ88_04230.
- Hexanoyl-ACP + H+ + Malonyl-acyl-carrierprotein- ⇌ 3-oxooctanoyl-acp + CO2 + ACP in the cytosol. 3-oxo-octanoyl-[acyl-carrier protein] synthase (EC 2.3.1.179, 2.3.1.180, 2.3.1.41), encoded by fnf:BSQ88_01540.
- NADP + (R)-3-Hydroxyoctanoyl-[acyl-carrier protein] ⇌ NADPH + H+ + 3-oxooctanoyl-acp in the cytosol. (3R)-3-Hydroxyoctanoyl-[acyl-carrier-protein]:NADP+ oxidoreductase (EC 1.1.1.100, 2.3.1.85, 2.3.1.86), encoded by fnf:BSQ88_04230.
- Acetyl-ACP + Malonyl-acyl-carrierprotein- ⇌ Acetoacetyl-ACP + CO2 + ACP in the cytosol. Acetoacetyl-[Acyl-Carrier Protein] Synthase (EC 2.3.1.179, 2.3.1.180, 2.3.1.41), encoded by fnf:BSQ88_01540.
- NADP + (R)-3-Hydroxybutanoyl-[acyl-carrier protein] ⇌ NADPH + Acetoacetyl-ACP in the cytosol. (3R)-3-Hydroxybutanoyl-[acyl-carrier protein]:NADP+ oxidoreductase (EC 1.1.1.100, 2.3.1.85, 2.3.1.86), encoded by fnf:BSQ88_04230.
- Decanoyl-ACP + Malonyl-acyl-carrierprotein- ⇌ 3-oxododecanoyl-acp + CO2 + ACP in the cytosol. 3-oxo-dodecanoyl-[acyl-carrier protein] synthase (EC 2.3.1.179, 2.3.1.180, 2.3.1.41), encoded by fnf:BSQ88_01540.
- NADP + D-3-Hydroxydodecanoyl-[acp] ⇌ NADPH + 3-oxododecanoyl-acp in the cytosol. 3-Oxo-Dodecanoyl-[Acyl-Carrier Protein] Reductase (EC 1.1.1.100, 2.3.1.85, 2.3.1.86), encoded by fnf:BSQ88_04230.
- hexadecanoyl-acp + H+ + Malonyl-acyl-carrierprotein- ⇌ 3-Oxostearoyl-[acp] + CO2 + ACP in the cytosol. 3-Oxoacyl-[Acyl-Carrier-Protein] Synthase Homolog (EC 2.3.1.-, 2.3.1.179, 2.3.1.41), encoded by fnf:BSQ88_01540.
- NADPH + H+ + 3-Oxostearoyl-[acp] ⇌ NADP + 3-Hydroxystearoyl-[acp] in the cytosol. 3-oxoacyl-[acyl-carrier-protein] reductase (EC 1.1.1.100), encoded by fnf:BSQ88_04230.
- 3-Hydroxystearoyl-[acp] ⇌ (2E)-Octadecenoyl-[acp] + H2O in the cytosol. 3-Hydroxyacyl-Thioester Dehydratase (EC 4.2.1.-), encoded by fnf:BSQ88_05855.
- Stearoyl-[acyl-carrier protein] + NAD ⇌ NADH + H+ + (2E)-Octadecenoyl-[acp] in the cytosol. Trans-Octadec-2-Enoyl-[Acyl-Carrier-Protein] Reductase (EC 1.3.1.-, 1.3.1.9), encoded by fnf:BSQ88_06035.
- Palmitate + ATP + CoA → AMP + Palmitoyl-CoA + PPi + H+ in the cytosol. Acyl-Coenzyme A Ligase (EC 6.2.1.3), encoded by cdy:F3K33_18190 or fnf:BSQ88_05495 or fnf:BSQ88_04630.
- (R)-3-Hydroxyoctanoyl-[acyl-carrier protein] ⇌ (2E)-Octenoyl-[acp] + H2O in the cytosol. Fatty-Acid Synthase (EC 2.3.1.85, 2.3.1.86, 4.2.1.58), encoded by fnf:BSQ88_05855.
- NAD + Octanoyl-ACP ⇌ NADH + H+ + (2E)-Octenoyl-[acp] in the cytosol. Trans Oct-2-Enoyl-[Acp] Reductase (EC 1.3.1.9, 2.3.1.86), encoded by fnf:BSQ88_06035.
- D-3-Hydroxyhexanoyl-[acp] ⇌ (2E)-Hexenoyl-[acp] + H2O in the cytosol. Fatty-Acid Synthase (EC 2.3.1.85, 2.3.1.86, 4.2.1.58), encoded by fnf:BSQ88_05855.
- NAD + Hexanoyl-ACP ⇌ NADH + H+ + (2E)-Hexenoyl-[acp] in the cytosol. Trans Hex-2-Enoyl-[Acp]-Reductase (EC 1.3.1.9, 2.3.1.86), encoded by fnf:BSQ88_06035.
- (R)-3-Hydroxydecanoyl-[acyl-carrier protein] ⇌ (2E)-Decenoyl-[acp] + H2O + H+ in the cytosol. Fatty-Acid Synthase (EC 2.3.1.85, 2.3.1.86, 4.2.1.58), encoded by fnf:BSQ88_05855.
- NAD + Decanoyl-ACP ⇌ NADH + 2 H+ + (2E)-Decenoyl-[acp] in the cytosol. 2enoyl-acp reductase (c10:0) (EC 1.3.1.9, 2.3.1.86), encoded by fnf:BSQ88_06035.
- (R)-3-Hydroxybutanoyl-[acyl-carrier protein] ⇌ But-2-enoyl-[acyl-carrier protein] + H2O in the cytosol. Crotonoyl-[Acyl-Carrier-Protein] Hydratase (EC 4.2.1.58), encoded by fnf:BSQ88_05855.
- NAD + Butyryl-ACP ⇌ NADH + 2 H+ + But-2-enoyl-[acyl-carrier protein] in the cytosol. 2enoyl-acp reductase (c4:0) (EC 1.3.1.9, 2.3.1.86), encoded by fnf:BSQ88_06035.
- D-3-Hydroxydodecanoyl-[acp] ⇌ (2E)-Dodecenoyl-[acp] + H2O in the cytosol. Fatty-Acid Synthase (EC 2.3.1.85, 2.3.1.86, 4.2.1.58), encoded by fnf:BSQ88_05855.
- NAD + Dodecanoyl-ACP ⇌ NADH + 2 H+ + (2E)-Dodecenoyl-[acp] in the cytosol. Trans Dodec-2-Enoyl-[Acp] Reductase (EC 1.3.1.9, 2.3.1.86), encoded by fnf:BSQ88_06035.
- HMA ⇌ (2E)-Tetradecenoyl-[acp] + H2O in the cytosol. Fatty-Acid Synthase (EC 2.3.1.85, 2.3.1.86, 4.2.1.59), encoded by fnf:BSQ88_05855.
- NAD + Myristoyl-ACP ⇌ NADH + 2 H+ + (2E)-Tetradecenoyl-[acp] in the cytosol. C-acyltransferase(decarboxylating, oxoacyl- and enoyl-reducing) (EC 1.3.1.9, 2.3.1.86), encoded by fnf:BSQ88_06035.
- R-3-hydroxypalmitoyl-acyl-carrierprotein- + 2 H+ ⇌ (2E)-Hexadecenoyl-[acp] + H2O in the cytosol. Fatty-Acid Synthase (EC 2.3.1.85, 2.3.1.86, 4.2.1.61), encoded by fnf:BSQ88_05855.
- NAD + hexadecanoyl-acp ⇌ NADH + H+ + (2E)-Hexadecenoyl-[acp] in the cytosol. 2enoyl-acp reductase (c16:0) (EC 1.3.1.9, 2.3.1.86), encoded by fnf:BSQ88_06035.